Recon 2.2 (macsbio/efmviz): Nucleotide salvage pathway
Organism: an organism or community that the file does not name
3 reactions and 2 genes.

1. adenine phosphoribosyltransferase, EC 2.4.2.7
   adenine + 5-O-phosphonato-alpha-D-ribofuranosyl diphosphate(5-) ->  (cytoplasm)
   Genes: HGNC:626

2. guanine phosphoribosyltransferase, EC 2.4.2.8
   guanine + 5-O-phosphonato-alpha-D-ribofuranosyl diphosphate(5-) ->  (cytoplasm)
   Genes: HGNC:5157
   Note: NOTES: Guanine and 6-mercaptopurine can replace hypoxanthine  EC added (2.4.2.7 makes the same reaction) IT

3. hypoxanthine phosphoribosyltransferase (Hypoxanthine), EC 2.4.2.8
   hypoxanthine + 5-O-phosphonato-alpha-D-ribofuranosyl diphosphate(5-) -> IMP(2-)  (cytoplasm)
   Genes: HGNC:5157
   Note: NOTES: Guanine (see GUAPRT) and 6-mercaptopurine can replace hypoxanthine